A KEGG organism pathway
Organism: Synechococcus sp. LA31 (Prokaryotes > Bacteria > Cyanobacteriota > Synechococcus)
The steps and any description are KEGG's general ones. This genome's genes are matched to them by orthology.
Only part of this genome's gene assignments is listed here.

Reactions
- L-Glutamate => L-Glutamine. ATP + L-Glutamate + Ammonia <=> ADP + Orthophosphate + L-Glutamine (R00253, EC 6.3.1.2). Catalysed by glutamine synthetase: glnA (KJJ24_03725), KJJ24_04015, KJJ24_05760.
- L-Glutamine => Ammonia + L-Glutamate. L-Glutamine + H2O <=> L-Glutamate + Ammonia (R00256, EC 3.5.1.2, 6.3.5.5). Catalysed by carbamoyl-phosphate synthase large subunit: carB (KJJ24_06160); carbamoyl-phosphate synthase small subunit: carA (KJJ24_03525); phosphoribosylformylglycinamidine synthase subunit PurQ / glutaminase: purQ (KJJ24_03980).
- L-Glutamine => Carbamoyl phosphate. 2 ATP + L-Glutamine + HCO3- + H2O <=> 2 ADP + Orthophosphate + L-Glutamate + Carbamoyl phosphate (R00575, EC 6.3.5.5). Catalysed by carbamoyl-phosphate synthase large subunit: carB; carbamoyl-phosphate synthase small subunit: carA.
- L-Glutamine => D-Glucosamine 6-phosphate. L-Glutamine + D-Fructose 6-phosphate <=> L-Glutamate + D-Glucosamine 6-phosphate (R00768, EC 2.6.1.16). Catalysed by glutamine---fructose-6-phosphate transaminase (isomerizing): glmS (KJJ24_06395), glmS (KJJ24_11010).
- L-Glutamine => 5-Phosphoribosylamine. 5-Phosphoribosylamine + Diphosphate + L-Glutamate <=> L-Glutamine + 5-Phospho-alpha-D-ribose 1-diphosphate + H2O (R01072, EC 2.4.2.14). Catalysed by amidophosphoribosyltransferase: KJJ24_11595.
- Pyruvate => L-Alanine. L-Alanine + NAD+ + H2O <=> Pyruvate + Ammonia + NADH + H+ (R00396, EC 1.4.1.1). Catalysed by alanine dehydrogenase: ald (KJJ24_14365).
- L-Alanine => Pyruvate. L-Alanine + Glyoxylate <=> Pyruvate + Glycine (R00369, EC 2.6.1.44). Catalysed by alanine-glyoxylate transaminase / serine-glyoxylate transaminase / serine-pyruvate transaminase: KJJ24_03735.
- L-Aspartate <=> Oxaloacetate. L-Aspartate + 2-Oxoglutarate <=> Oxaloacetate + L-Glutamate (R00355, EC 2.6.1.1). Catalysed by aspartate aminotransferase: KJJ24_05525.
- L-Aspartate => Oxaloacetate. L-Aspartate + H2O + Oxygen <=> Oxaloacetate + Ammonia + Hydrogen peroxide (R00357, EC 1.4.3.16). Catalysed by L-aspartate oxidase: nadB (KJJ24_08970).
- L-Asparagine => L-Aspartate. L-Asparagine + H2O <=> L-Aspartate + Ammonia (R00485, EC 3.5.1.1). Catalysed by L-asparaginase: KJJ24_06180.
- N-Acetyl-L-aspartate => L-Aspartate. N-Acetyl-L-aspartate + H2O <=> Acetate + L-Aspartate (R00488, EC 3.5.1.15). Catalysed by aspartoacylase: KJJ24_14025.
- L-Aspartate <=> L-Asparagine. ATP + L-Aspartate + L-Glutamine + H2O <=> AMP + Diphosphate + L-Asparagine + L-Glutamate (R00578, EC 6.3.5.4). Catalysed by asparagine synthase (glutamine-hydrolysing): asnB (KJJ24_01195), KJJ24_06370.
- L-Aspartate => N6-(1,2-Dicarboxyethyl)-AMP. GTP + IMP + L-Aspartate <=> GDP + Orthophosphate + N6-(1,2-Dicarboxyethyl)-AMP (R01135, EC 6.3.4.4). Catalysed by adenylosuccinate synthase: KJJ24_02985.
- N6-(1,2-Dicarboxyethyl)-AMP => Fumarate. N6-(1,2-Dicarboxyethyl)-AMP <=> Fumarate + AMP (R01083, EC 4.3.2.2). Catalysed by adenylosuccinate lyase: KJJ24_14230.
- L-Aspartate => N-Carbamoyl-L-aspartate. Carbamoyl phosphate + L-Aspartate <=> Orthophosphate + N-Carbamoyl-L-aspartate (R01397, EC 2.1.3.2). Catalysed by aspartate carbamoyltransferase catalytic subunit: KJJ24_01200, KJJ24_10160.
- L-Aspartate => N-(L-Arginino)succinate. ATP + L-Citrulline + L-Aspartate <=> AMP + Diphosphate + N-(L-Arginino)succinate (R01954, EC 6.3.4.5). Catalysed by argininosuccinate synthase: KJJ24_12025.
- N-(L-Arginino)succinate => Fumarate. N-(L-Arginino)succinate <=> Fumarate + L-Arginine (R01086, EC 4.3.2.1). Catalysed by argininosuccinate lyase: argH (KJJ24_11685).

Name of this pathway: Alanine, aspartate and glutamate metabolism - Synechococcus sp. LA31
KEGG pathway synl00250
Class: Metabolism > Amino acid metabolism
